Methane metabolism in an organism or community that the file does not name
Subsystem of iGD1575 (diCenzo-GC/Tn-Core), a genome-scale metabolic model of an organism or community that the file does not name. It holds 5 reactions and 10 genes.
The model file names no subsystems; reactions are grouped by the subsystem or pathway that their identifiers have in BiGG, VMH, KEGG or MetaCyc, so a group may be only a fragment of its pathway.

1. D-Fructose-1,6-bisphosphate D-glyceraldehyde-3-phosphate-lyase, EC 4.1.2.13
   D-fructose-1,6-bisphosphate ⇌ Glycerone-phosphate + Glyceraldehyde3-phosphate  (cytosol)
   Genes: (smb21192 or smb20199) or smc03983
   Note: PROTEIN_ASSOCIATION:((cbbA2 or cbbA) or fbaB);KEGG_RID:R01068;PROTEIN_CLASS:4.1.2.13

2. D-Fructose-1,6-bisphosphate 1-phosphohydrolase, EC 3.1.3.11
   H2O + D-fructose-1,6-bisphosphate → H+ + Phosphate + D-fructose-6-phosphate  (cytosol)
   Genes: smb20202
   Note: PROTEIN_ASSOCIATION:(cbbF);KEGG_RID:R00762;PROTEIN_CLASS:3.1.3.11

3. S-(hydroxymethyl)glutathione synthase, EC 4.4.1.22
   Formaldehyde + GSH ⇌ S-(Hydroxymethyl)glutathione  (cytosol)
   Genes: smb20186
   Note: PROTEIN_ASSOCIATION:smb20186;PROTEIN_CLASS:4.4.1.22

4. S-(hydroxymethyl)glutathione dehydrogenase, EC 1.-.-.-, 1.1.1.284
   NAD + S-(Hydroxymethyl)glutathione ⇌ H+ + NADH + S-Formylglutathione  (cytosol)
   Genes: smb20170 or smc01270 or sma2113
   Note: PROTEIN_ASSOCIATION:(fdh or adhC1 or adhC2);PROTEIN_CLASS:1.1.1.284

5. S-Formylglutathione hydrolase, EC 3.1.2.12
   H2O + S-Formylglutathione ⇌ H+ + Formate + GSH  (cytosol)
   Genes: smb20171 or smc01273
   Note: PROTEIN_ASSOCIATION:(smb20171 or smc01273);PROTEIN_CLASS:1.1.1.284

Genes: smb21192, smb20199, smc03983, smb20202, smb20186, smb20170, smc01270, sma2113, smb20171, smc01273